Path2Models BMID000000141938: Thiamine metabolism
Organism: Parvibaculum lavamentivorans (strain DS-1 / DSM 13023 / NCIMB 13966)
11 reactions and 14 genes.
The model assigns no subsystems; reactions are grouped by the KEGG pathway of their KEGG reaction, so a group may be only a fragment of its pathway. Arrows are two-way because the pipeline did not curate directions.

reaction | equation | compartment | EC | gene rule | PMID
MNXR17317_i: glycine oxidase | 2-iminoacetate ⇌ glycine | intracellular | 1.4.3.19 | Plav_3505 | -
MNXR48815_i: L-cysteine:[ThiI] sulfurtransferase | L-cysteine zwitterion + [Enzyme]-cysteine ⇌ L-alanine zwitterion + [Enzyme]-S-sulfanylcysteine | intracellular | 2.8.1.7 | Plav_3259 or Plav_3263 | -
MNXR55840_i: ATP:4-amino-2-methyl-5-phosphomethylpyrimidine phosphotransferase | 2-Methyl-4-amino-5-hydroxymethylpyrimidine diphosphate + ADP ⇌ ATP + 4-amino-2-methyl-5-phosphonatomethylpyrimidine(2-) | intracellular | 2.7.4.7 | Plav_2132 or MetaCyc_GHQA_2158_MONOMER | -
MNXR2985_i: ATP:4-amino-5-hydroxymethyl-2-methylpyrimidine 5-phosphotransferase | H(+) + ADP + 4-amino-2-methyl-5-phosphonatomethylpyrimidine(2-) ⇌ ATP + 4-amino-5-hydroxymethyl-2-methylpyrimidine | intracellular | 2.7.1.49 | Plav_2132 or MetaCyc_GHQA_2158_MONOMER | -
MNXR15334_i: R03472 | 4-amino-5-hydroxymethyl-2-methylpyrimidine ⇌ 5-amino-1-(5-phosphonato-D-ribosyl)imidazol-3-ium | intracellular | - | Plav_2149 | -
MNXR55960_i: 2-methyl-4-amino-5-hydroxymethylpyrimidine-diphosphate:4-methyl-5-(2-phosphoethyl)-thiazole 2-methyl-4-aminopyridine-5-methenyltransferase | H(+) + 2-Methyl-4-amino-5-hydroxymethylpyrimidine diphosphate + 4-methyl-5-(2-phosphonatooxyethyl)thiazole(2-) ⇌ diphosphate(3-) + thiamine(1+) monophosphate(2-) | intracellular | 2.5.1.3 | Plav_1284 or Plav_2104 or MetaCyc_GHQA_1298_MONOMER or MetaCyc_GHQA_2130_MONOMER | -
MNXR55959_i: ATP:thiamin-phosphate phosphotransferase | ATP + thiamine(1+) monophosphate(2-) ⇌ ADP + Thiamine diphosphate | intracellular | 2.7.4.16 | Plav_2915 or MetaCyc_GHQA_2951_MONOMER | -
MNXR55934_i: Thiamin diphosphate phosphohydrolase | H2O + Thiamine diphosphate ⇌ H(+) + thiamine(1+) monophosphate(2-) + phosphate | intracellular | 3.6.1.15 | Plav_2915 | -
MNXR1819_i: 1-Deoxy-D-xylulose-5-phosphate pyruvate-lyase (carboxylating) | H(+) + pyruvate + D-glyceraldehyde 3-phosphate ⇌ CO(2) + 1-deoxy-D-xylulose 5-phosphate(2-) | intracellular | 2.2.1.7 | Plav_0781 or MetaCyc_GHQA_791_MONOMER | -
MNXR2946_i: ATP:4-methyl-5-(2-hydroxyethyl)-thiazole 2-phosphotransferase | H(+) + ADP + 4-methyl-5-(2-phosphonatooxyethyl)thiazole(2-) ⇌ ATP + 5-(2-hydroxyethyl)-4-methylthiazole | intracellular | 2.7.1.50 | - | -
MNXR19154_i: 2-(2-carboxy-4-methylthiazol-5-yl)ethyl phosphate isomerase | 2-(2-carboxy-4-methylthiazol-5-yl)ethyl phosphate ⇌ (R,Z)- 2-(2-carboxy-4-methylthiazol-5(2H)-ylidene)ethyl phosphate | intracellular | 5.3.99.10 | - | -

Genes: Plav_2915, MetaCyc_GHQA_2951_MONOMER, Plav_3505, Plav_3259, Plav_3263, Plav_2149, Plav_2132, MetaCyc_GHQA_2158_MONOMER, Plav_1284, Plav_2104, MetaCyc_GHQA_1298_MONOMER, MetaCyc_GHQA_2130_MONOMER, Plav_0781, MetaCyc_GHQA_791_MONOMER